A KEGG organism pathway
Organism: Amycolatopsis mediterranei RB (Prokaryotes > Bacteria > Actinomycetota > Amycolatopsis)
Projected from a reference pathway through KEGG orthologs, so not all of it need apply to this organism.

Reaction sequence 1 (genes listed for only part of it):
(1) L-Aspartate => 4-Phospho-L-aspartate. ATP + L-Aspartate <=> ADP + 4-Phospho-L-aspartate (R00480, EC 2.7.2.4). Catalysed by aspartate kinase: lysC (B737_8749).
(2) 4-Phospho-L-aspartate => L-Aspartate 4-semialdehyde. L-Aspartate 4-semialdehyde + Orthophosphate + NADP+ <=> 4-Phospho-L-aspartate + NADPH + H+ (R02291, EC 1.2.1.11). Catalysed by aspartate-semialdehyde dehydrogenase: asd (B737_8748).
(3) L-Aspartate 4-semialdehyde <=> L-Homoserine. L-Homoserine + NAD+ <=> L-Aspartate 4-semialdehyde + NADH + H+ (R01773, EC 1.1.1.3). Catalysed by homoserine dehydrogenase: thrA (B737_7678). Alternatively: L-Homoserine + NADP+ <=> L-Aspartate 4-semialdehyde + NADPH + H+ (R01775, EC 1.1.1.3). Catalysed by homoserine dehydrogenase: thrA.
(4) L-Homoserine <=> O-Succinyl-L-homoserine. Succinyl-CoA + L-Homoserine <=> CoA + O-Succinyl-L-homoserine (R01777, EC 2.3.1.46). Catalysed by homoserine O-acetyltransferase/O-succinyltransferase: metX (B737_7810).
(5) O-Succinyl-L-homoserine => L-Cystathionine. O-Succinyl-L-homoserine + L-Cysteine <=> L-Cystathionine + Succinate (R03260, EC 2.5.1.48). Catalysed by cystathionine gamma-synthase: metB (B737_7983), metB (B737_0060).
(6) From the product of step 3: L-Homoserine => O-Phospho-L-homoserine. ATP + L-Homoserine <=> ADP + O-Phospho-L-homoserine (R01771, EC 2.7.1.39). Catalysed by homoserine kinase: thrB (B737_7676).
(7) O-Phospho-L-homoserine => L-Cystathionine. Reaction R13363. No gene is listed for this step.
(8) L-Cystathionine => L-Homocysteine. L-Cystathionine + H2O <=> L-Homocysteine + Ammonia + Pyruvate (R01286, EC 4.4.1.13). Catalysed by cysteine-S-conjugate beta-lyase: B737_8167.
(9) L-Homocysteine => L-Methionine. 5-Methyltetrahydrofolate + L-Homocysteine <=> Tetrahydrofolate + L-Methionine (R00946, EC 2.1.1.13). Catalysed by 5-methyltetrahydrofolate--homocysteine methyltransferase: metH (B737_4860), metH (B737_5113).

Reaction sequence 2:
(1) L-Methionine => S-Adenosyl-L-methionine. Orthophosphate + Diphosphate + S-Adenosyl-L-methionine <=> ATP + L-Methionine + H2O (R00177, EC 2.5.1.6). Catalysed by S-adenosylmethionine synthetase: metK (B737_2731).
(2) S-Adenosyl-L-methionine => S-Adenosyl-L-homocysteine. S-Adenosyl-L-methionine + DNA cytosine <=> S-Adenosyl-L-homocysteine + 5-Methylcytosine in DNA (R04858, EC 2.1.1.37). Catalysed by DNA (cytosine-5)-methyltransferase 1: dcm (B737_6063), dcm (B737_0356), dcm (B737_9090).
(3) S-Adenosyl-L-homocysteine => L-Homocysteine. S-Adenosyl-L-homocysteine + H2O <=> Adenosine + L-Homocysteine (R00192, EC 3.13.2.1). Catalysed by adenosylhomocysteinase: ahcY (B737_5200), ahcY (B737_7887).
(4) L-Serine + L-Homocysteine => L-Cystathionine. L-Serine + L-Homocysteine <=> L-Cystathionine + H2O (R01290, EC 4.2.1.22). Catalysed by cystathionine beta-synthase: B737_7986.

Further reactions:
S-Adenosyl-L-methionine => S-Adenosylmethioninamine. S-Adenosyl-L-methionine + H+ <=> S-Adenosylmethioninamine + CO2 (R00178, EC 4.1.1.50). Catalysed by S-adenosylmethionine decarboxylase: speD (B737_5089).
S-Adenosylmethioninamine => 5'-Methylthioadenosine. S-Adenosylmethioninamine + Putrescine <=> 5'-Methylthioadenosine + Spermidine (R01920, EC 2.5.1.16). Catalysed by spermidine synthase: speE (B737_5088).
5'-Methylthioadenosine => S-Methyl-5-thio-D-ribose 1-phosphate. 5'-Methylthioadenosine + Orthophosphate <=> Adenine + S-Methyl-5-thio-D-ribose 1-phosphate (R01402, EC 2.4.2.28). Catalysed by purine-nucleoside/S-methyl-5'-thioadenosine phosphorylase / adenosine deaminase: yfiH (B737_2925).
S-Methyl-5-thio-D-ribose 1-phosphate <=> S-Methyl-5-thio-D-ribulose 1-phosphate (R04420, EC 5.3.1.23). Catalysed by methylthioribose-1-phosphate isomerase: mtnA (B737_6908).
O-Acetyl-L-serine + Hydrogen sulfide => L-Cysteine. O-Acetyl-L-serine + Hydrogen sulfide <=> L-Cysteine + Acetate (R00897, EC 2.5.1.47). Catalysed by cysteine synthase: cysK (B737_0506).
L-Methionine => Methanethiol. L-Methionine + H2O <=> Methanethiol + Ammonia + 2-Oxobutanoate (R00654, EC 4.4.1.11). Catalysed by methionine-gamma-lyase: metB (B737_7621).
Methanethiol => L-Methionine. O-Acetyl-L-homoserine + Methanethiol <=> L-Methionine + Acetate (R00651, EC 2.5.1.49). Catalysed by O-acetylhomoserine (thiol)-lyase: metY (B737_1919), metY (B737_7811).
5'-Methylthioadenosine => 5'-S-Methyl-5'-thioinosine. 5'-Methylthioadenosine + H2O <=> 5'-S-Methyl-5'-thioinosine + Ammonia (R09660, EC 3.5.4.31). Catalysed by 5-methylthioadenosine/S-adenosylhomocysteine deaminase: B737_9139, B737_5231.
S-Inosyl-L-homocysteine => S-Adenosyl-L-homocysteine. S-Adenosyl-L-homocysteine + H2O <=> S-Inosyl-L-homocysteine + Ammonia (R00193, EC 3.5.4.28). Catalysed by 5-methylthioadenosine/S-adenosylhomocysteine deaminase: B737_9139, B737_5231.
L-Homoserine => O-Acetyl-L-homoserine. Acetyl-CoA + L-Homoserine <=> CoA + O-Acetyl-L-homoserine (R01776, EC 2.3.1.31). Catalysed by homoserine O-acetyltransferase/O-succinyltransferase: metX.
O-Acetyl-L-homoserine => L-Homocysteine. O-Acetyl-L-homoserine + Hydrogen sulfide <=> L-Homocysteine + Acetate (R01287, EC 2.5.1.49). Catalysed by O-acetylhomoserine (thiol)-lyase: metY.
O-Acetyl-L-homoserine => L-Homocysteine. O-Acetyl-L-homoserine + Thiosulfate + Thioredoxin + H+ <=> L-Homocysteine + Sulfite + Thioredoxin disulfide + Acetate (R02026). Catalysed by cystathionine gamma-synthase: metB; O-acetylhomoserine (thiol)-lyase: metY.
O-Acetyl-L-homoserine => L-Cystathionine. O-Acetyl-L-homoserine + L-Cysteine <=> L-Cystathionine + Acetate (R03217, EC 2.5.1.48). Catalysed by cystathionine gamma-synthase: metB.
O-Succinyl-L-homoserine => 2-Oxobutanoate. O-Succinyl-L-homoserine + H2O <=> 2-Oxobutanoate + Succinate + Ammonia (R00999, EC 2.5.1.48). Catalysed by cystathionine gamma-synthase: metB.
2-Oxobutanoate <=> (S)-2-Aminobutanoate. (S)-2-Aminobutanoate + 2-Oxoglutarate <=> 2-Oxobutanoate + L-Glutamate (R10991, EC 2.6.1.42). Catalysed by branched-chain amino acid aminotransferase: ilvE (B737_2160), ilvE (B737_4696).
(S)-2-Aminobutanoate => gamma-L-Glutamyl-L-2-aminobutyrate. ATP + L-Glutamate + (S)-2-Aminobutanoate <=> ADP + Orthophosphate + gamma-L-Glutamyl-L-2-aminobutyrate (R10993, EC 6.3.2.2). Catalysed by glutamate---cysteine ligase: gshA (B737_4905).
gamma-L-Glutamyl-L-2-aminobutyrate => Ophthalmate. ATP + gamma-L-Glutamyl-L-2-aminobutyrate + Glycine <=> ADP + Orthophosphate + Ophthalmate (R10994, EC 6.3.2.3). Catalysed by glutathione synthase: gshB (B737_7161).
O-Succinyl-L-homoserine => L-Homocysteine. O-Succinyl-L-homoserine + Hydrogen sulfide <=> L-Homocysteine + Succinate (R01288, EC 2.5.1.48). Catalysed by cystathionine gamma-synthase: metB.
L-Cysteine <=> Pyruvate. L-Cysteine + H2O <=> Hydrogen sulfide + Pyruvate + Ammonia (R00782, EC 4.4.1.13). Catalysed by cysteine-S-conjugate beta-lyase: B737_8167.
Mercaptopyruvate => Pyruvate. Mercaptopyruvate + Thioredoxin <=> Hydrogen sulfide + Pyruvate + Thioredoxin disulfide (R03105, EC 2.8.1.2). Catalysed by thiosulfate/3-mercaptopyruvate sulfurtransferase: sseA (B737_2391), sseA (B737_8877).
L-Cysteate => HSO3- + Pyruvate. L-Cysteate + H2O <=> Pyruvate + HSO3- + Ammonia (R07634, EC 4.4.1.25). Catalysed by L-cysteate sulfo-lyase: dcyD (B737_0413).
L-Cysteine <=> D-Cysteine (R00903, EC 5.1.1.10). Catalysed by amino-acid racemase: B737_7591.
L-Cystine => Thiocysteine. L-Cystine + H2O <=> Pyruvate + Ammonia + Thiocysteine (R02408, EC 4.4.1.13). Catalysed by cysteine-S-conjugate beta-lyase: B737_8167.
L-Serine => Dehydroalanine. L-Serine <=> Dehydroalanine + H2O (R00590, EC 4.3.1.17). Catalysed by L-serine dehydratase: sdaA (B737_1806).
O-Phospho-L-serine <=> 3-Phosphonooxypyruvate. O-Phospho-L-serine + 2-Oxoglutarate <=> 3-Phosphonooxypyruvate + L-Glutamate (R04173, EC 2.6.1.52). Catalysed by phosphoserine aminotransferase: serC (B737_8333).
3-Phosphonooxypyruvate <=> 3-Phospho-D-glycerate. 3-Phospho-D-glycerate + NAD+ <=> 3-Phosphonooxypyruvate + NADH + H+ (R01513, EC 1.1.1.95). Catalysed by D-3-phosphoglycerate dehydrogenase / 2-oxoglutarate reductase: serA (B737_1683).
O-Phospho-L-serine => L-Cysteine. O-Phospho-L-serine + Hydrogen sulfide <=> L-Cysteine + Orthophosphate (R07274, EC 2.5.1.47). Catalysed by cysteine synthase: cysK.
1-Aminocyclopropane-1-carboxylate => 2-Oxobutanoate. 1-Aminocyclopropane-1-carboxylate + H2O <=> 2-Oxobutanoate + Ammonia (R00997, EC 3.5.99.7). Catalysed by 1-aminocyclopropane-1-carboxylate deaminase: B737_5974.
(2R)-3-Sulfolactate <=> 3-Sulfopyruvate. (2R)-3-Sulfolactate + NAD+ <=> 3-Sulfopyruvate + NADH + H+ (R07136, EC 1.1.1.37). Catalysed by malate dehydrogenase: mdh (B737_4584).
D-Cysteate + H2O <=> Pyruvate + HSO3- + Ammonia (R13759). Catalysed by L-cysteate sulfo-lyase: dcyD.

Name of this pathway: Cysteine and methionine metabolism - Amycolatopsis mediterranei RB
KEGG pathway amz00270
Class: Metabolism > Amino acid metabolism

Modules complete in this genome:
Methionine degradation (M00035)
Methionine biosynthesis, aspartate => homoserine => methionine (M00017)
